The Consensus Genome-Scale Metabolic Model of Yeast (SystemsBioinformatics/pub-data): Biosynthesis of secondary metabolites (part 2 of 4)
Organism: Saccharomyces cerevisiae S288C
603 reactions and 294 genes.

- H+ + L-glycine + lipoamide -> CO2 + S(8)-aminomethyldihydrolipoamide in the mitochondrion. glycine-cleavage complex (lipoamide) (EC 1.4.4.2, 1.8.1.4, 2.1.2.10), encoded by GCV3 and GCV1 and LPD1 and GCV2.
- S(8)-aminomethyldihydrolipoamide + THF -> 5,10-methylenetetrahydrofolate + ammonium + dihydrolipoamide in the mitochondrion. glycine-cleavage system (lipoamide) (EC 1.4.4.2, 1.8.1.4, 2.1.2.10), encoded by GCV3 and GCV1 and LPD1 and GCV2.
- dihydrolipoamide + NAD -> H+ + lipoamide + NADH in the mitochondrion. glycine-cleavage complex (lipoamide) (EC 1.2.4.2, 1.4.4.2, 1.8.1.4, 2.1.2.10, 2.3.1.61), encoded by (GCV3 and GCV1 and LPD1 and GCV2) or (KGD2 and LPD1 and KGD1).
- 2-oxoglutarate + H+ + lipoamide -> CO2 + S(8)-succinyldihydrolipoamide in the mitochondrion. oxoglutarate dehydrogenase (lipoamide) (EC 1.2.4.2, 1.8.1.4, 2.3.1.61), encoded by KGD2 and LPD1 and KGD1.
- CoA + S(8)-succinyldihydrolipoamide -> dihydrolipoamide + succinyl-CoA in the mitochondrion. oxoglutarate dehydrogenase (dihydrolipoamide S-succinyltransferase) (EC 1.2.4.2, 1.8.1.4, 2.3.1.61), encoded by KGD2 and LPD1 and KGD1.
- ADP + phosphate + succinyl-CoA -> ATP + CoA + succinate in the mitochondrion. succinate-CoA ligase (ADP-forming) (EC 6.2.1.5), encoded by LSC2 and LSC1.
- succinate + ubiquinone-6 <-> fumarate + ubiquinol-6 in the mitochondrion. succinate dehydrogenase (ubiquinone-6) (EC 1.3.5.1), encoded by (SDH4 and SDH9 and SDH3 and SDH2) or (SDH4 and SDH3 and SDH1 and SDH2) or (SHH4 and SDH9 and SDH3 and SDH2).
- fumarate + H2O <-> (S)-malate in the mitochondrion. fumarase (EC 4.2.1.2), encoded by FUM1.
- (S)-malate + NAD -> H+ + NADH + oxaloacetate in the mitochondrion. malate dehydrogenase (EC 1.1.1.37), encoded by MDH1.
- H2O + oxaloacetate + propionyl-CoA -> 2-methylcitrate + CoA + H+ in the mitochondrion. 2-methylcitrate synthase (EC 2.3.3.1), encoded by CIT3.
- L-glycine + lipoylprotein -> CO2 + S(8)-aminomethyldihydrolipoylprotein in the mitochondrion. glycine-cleavage complex (lipoylprotein) (EC 1.4.4.2, 1.8.1.4, 2.1.2.10), encoded by GCV3 and GCV1 and LPD1 and GCV2. NOTES: model.S(606,395) curated (PR #222)
- H+ + S(8)-aminomethyldihydrolipoylprotein + THF -> 5,10-methylenetetrahydrofolate + ammonium + dihydrolipoylprotein in the mitochondrion. glycine-cleavage complex (lipoylprotein) (EC 1.4.4.2, 1.8.1.4, 2.1.2.10), encoded by GCV3 and GCV1 and LPD1 and GCV2. NOTES: MetaNetX ID curated (PR #220) | KEGG ID curated (PR #220) | model.S(606,396) curated (PR #222)
- dihydrolipoylprotein + NAD -> H+ + lipoylprotein + NADH in the mitochondrion. glycine-cleavage complex (lipoylprotein) (EC 1.4.4.2, 1.8.1.4, 2.1.2.10), encoded by GCV3 and GCV1 and LPD1 and GCV2.
- isocitrate + NADP(+) -> 2-oxoglutarate + CO2 + NADPH in the mitochondrion. isocitrate dehydrogenase (EC 1.1.1.42), encoded by IDP1.
- H2O + indol-3-ylacetaldehyde + NADP(+) -> 2 H+ + indole-3-acetate + NADPH in the mitochondrion. aldehyde dehydrogenase (indole-3-acetaldehyde, NADP) (EC 1.2.1.5), encoded by ALD5 or ALD4.
- (2R,3S)-3-isopropylmalate <-> 2-isopropylmaleic acid + H2O in the cytoplasm. 3-isopropylmalate dehydratase (EC 4.2.1.33), encoded by LEU1.
- (2R,3S)-3-isopropylmalate + NAD -> (2S)-2-isopropyl-3-oxosuccinate + H+ + NADH in the cytoplasm. 3-isopropylmalate dehydrogenase (EC 1.1.1.85), encoded by LEU2.
- (2S)-2-isopropyl-3-oxosuccinate + H+ -> 4-methyl-2-oxopentanoate + CO2 in the cytoplasm. 2-oxo-4-methyl-3-carboxypentanoate decarboxylation (EC 2.6.1.42), encoded by BAT2.
- 4-(phosphonooxy)-L-threonine + H2O -> 4-hydroxy-L-threonine + phosphate in the cytoplasm. 4-hydroxy-L-threonine synthase (EC 4.2.3.1), encoded by THR4.
- 3-oxooctadecanoyl-CoA + CoA -> acetyl-CoA + palmitoyl-CoA in the peroxisome. acetyl-CoA C-acyltransferase (palmitoyl-CoA) (EC 2.3.1.16), encoded by POT1.
- acetyl-CoA + H2O + oxaloacetate -> citrate + CoA + H+ in the peroxisome. citrate synthase, peroxisomal (EC 2.3.3.16), encoded by CIT2.
- acetyl-CoA + glyoxylate + H2O -> (S)-malate + CoA + H+ in the peroxisome. malate synthase (EC 2.3.3.9), encoded by MLS1.
- (S)-malate + NAD <-> H+ + NADH + oxaloacetate in the peroxisome. malate dehydrogenase, peroxisomal (EC 1.1.1.37), encoded by MDH3.
- 2-oxoglutarate + L-aspartate <-> L-glutamate + oxaloacetate in the peroxisome. aspartate transaminase (EC 2.6.1.1), encoded by AAT2.
- 3-(4-hydroxyphenyl)pyruvate + L-glutamate -> 2-oxoglutarate + L-tyrosine in the peroxisome. tyrosine transaminase (EC 2.6.1.1), encoded by AAT2.
- 2-oxoglutarate + erythro-4-hydroxy-L-glutamic acid -> 4-hydroxy-2-oxoglutarate + L-glutamate in the peroxisome. L-erythro-4-hydroxyglutamate:2-oxoglutarate aminotransferase (EC 2.6.1.1), encoded by AAT2.
- oxygen + palmitoyl-CoA -> hexadec-2-enoyl-CoA + hydrogen peroxide in the peroxisome. acyl-CoA oxidase (hexadecanoyl-CoA) (EC 1.3.3.6), encoded by POX1.
- H2O + palmitoyl-CoA -> CoA + H+ + palmitate in the peroxisome. peroxisomal acyl-CoA thioesterase (EC 3.1.2.2), encoded by TES1.
- 3-oxohexacosanoyl-CoA + CoA -> acetyl-CoA + tetracosanoyl-CoA in the peroxisome. acetyl-CoA C-acyltransferase (tetracosanoyl-CoA) (EC 2.3.1.16), encoded by POT1.
- oxygen + tetracosanoyl-CoA -> hydrogen peroxide + trans-tetracos-2-enoyl-CoA in the peroxisome. acyl-CoA oxidase (tetracosanoyl-CoA) (EC 1.3.3.6), encoded by POX1. NOTES: MetaNetX ID curated (PR #220)
- 3-oxopalmitoyl-CoA + CoA -> acetyl-CoA + myristoyl-CoA in the peroxisome. acetyl-CoA C-acyltransferase (myristoyl-CoA) (EC 2.3.1.16), encoded by POT1.
- myristoyl-CoA + oxygen -> hydrogen peroxide + trans-tetradec-2-enoyl-CoA in the peroxisome. acyl-CoA oxidase (tetradecanoyl-CoA) (EC 1.3.3.6), encoded by POX1.
- H2O + myristoyl-CoA -> CoA + H+ + myristate in the peroxisome. peroxisomal acyl-CoA thioesterase (EC 3.1.2.2), encoded by TES1.
- 3-oxotetradecanoyl-CoA + CoA -> acetyl-CoA + lauroyl-CoA in the peroxisome. acetyl-CoA C-acyltransferase (lauroyl-CoA) (EC 2.3.1.16), encoded by POT1.
- lauroyl-CoA + oxygen -> hydrogen peroxide + trans-dodec-2-enoyl-CoA in the peroxisome. acyl-CoA oxidase (dodecanoyl-CoA) (EC 1.3.3.6), encoded by POX1.
- H2O + lauroyl-CoA -> CoA + H+ + laurate in the peroxisome. peroxisomal acyl-CoA thioesterase (EC 3.1.2.2), encoded by TES1.
- 3-oxodecanoyl-CoA + CoA -> acetyl-CoA + octanoyl-CoA in the peroxisome. acetyl-CoA C-acyltransferase (octanoyl-CoA) (EC 2.3.1.16), encoded by POT1.
- H2O + octanoyl-CoA -> CoA + H+ + octanoate in the peroxisome. peroxisomal acyl-CoA thioesterase (EC 3.1.2.2), encoded by TES1.
- octanoyl-CoA + oxygen -> hydrogen peroxide + trans-oct-2-enoyl-CoA in the peroxisome. acyl-CoA oxidase (octanoyl-CoA) (EC 1.3.3.6), encoded by POX1.
- 3-oxolauroyl-CoA + CoA -> acetyl-CoA + decanoyl-CoA in the peroxisome. acetyl-CoA C-acyltransferase (decanoyl-CoA) (EC 2.3.1.16), encoded by POT1.
- decanoyl-CoA + oxygen -> hydrogen peroxide + trans-dec-2-enoyl-CoA in the peroxisome. acyl-CoA oxidase (decanoyl-CoA) (EC 1.3.3.6), encoded by POX1.
- decanoyl-CoA + H2O -> CoA + decanoate + H+ in the peroxisome. peroxisomal acyl-CoA thioesterase (EC 3.1.2.2), encoded by TES1.
- acetate + ATP + CoA -> acetyl-CoA + AMP + diphosphate in the nucleus. acetyl-CoA synthetase nuclear (EC 6.2.1.1), encoded by ACS2.
- hexacosanoyl-CoA + oxygen -> hydrogen peroxide + trans-hexacos-2-enoyl-CoA in the peroxisome. acyl-CoA oxidase (hexacosanoyl-CoA) (EC 1.3.3.6), encoded by POX1.
- AMP + H+ + H2O -> ammonium + IMP in the cytoplasm. adenosine monophosphate deaminase (EC 3.5.4.6), encoded by AMD1.
- AMP + ATP -> 2 ADP in the cytoplasm. adenylate kinase (EC 2.7.4.3), encoded by FAP7 or ADK1.
- AMP + ATP -> 2 ADP in the mitochondrion. adenylate kinase (EC 2.7.4.10), encoded by ADK2.
- AMP + GTP <-> ADP + GDP in the mitochondrion. adenylate kinase (GTP) (EC 2.7.4.10), encoded by ADK2.
- acetaldehyde + H+ + NADH -> ethanol + NAD in the mitochondrion. mitochondrial alcohol dehydrogenase (EC 1.1.1.1), encoded by ADH4 or ADH3.
- 2-methylbutanal + H+ + NADH -> 2-methylbutanol + NAD in the mitochondrion. aldehyde dehydrogenase (2-methylbutanol, NAD) (EC 1.1.1.1), encoded by ADH4 or ADH3.
- H+ + NADH + phenylacetaldehyde -> 2-phenylethanol + NAD in the cytoplasm. aldehyde dehydrogenase (2-phenylethanol, NAD) (EC 1.1.1.-, 1.1.1.1, 1.1.1.284), encoded by ADH5 or SFA1 or ADH1.
- H+ + NADH + phenylacetaldehyde -> 2-phenylethanol + NAD in the mitochondrion. aldehyde dehydrogenase (2-phenylethanol, NAD) (EC 1.1.1.1), encoded by ADH4 or ADH3.
- H+ + NADPH + phenylacetaldehyde -> 2-phenylethanol + NADP(+) in the cytoplasm. aldehyde dehydrogenase (2-phenylethanol, NADP) (EC 1.1.1.2), encoded by ADH7 or ADH6.
- 3-aminopropanal + H2O + NAD -> beta-alanine + 2 H+ + NADH in the cytoplasm. aldehyde dehydrogenase (3-aminopropanal, NAD) (EC 1.2.1.3), encoded by HFD1 or ALD3 or ALD2.
- acetaldehyde + H2O + NAD -> acetate + 2 H+ + NADH in the mitochondrion. aldehyde dehydrogenase (acetylaldehyde, NAD) (EC 1.2.1.5), encoded by ALD4.
- H2O + indol-3-ylacetaldehyde + NAD -> 2 H+ + indole-3-acetate + NADH in the mitochondrion. aldehyde dehydrogenase (indole-3-acetaldehyde, NAD) (EC 1.2.1.5), encoded by ALD4.
- 3-methylbutanal + H+ + NADH -> isoamylol + NAD in the mitochondrion. aldehyde dehydrogenase (isoamyl alcohol, NAD) (EC 1.1.1.1), encoded by ADH4 or ADH3. NOTES: MetaNetX ID curated (PR #220)
- H+ + isobutyraldehyde + NADH -> isobutanol + NAD in the mitochondrion. aldehyde dehydrogenase (isobutyl alcohol, NAD) (EC 1.1.1.1), encoded by ADH4 or ADH3.
- H2O + NAD + phenylacetaldehyde -> 2 H+ + NADH + phenylacetic acid in the cytoplasm. aldehyde dehydrogenase (phenylacetaldehyde, NAD) (EC 1.2.1.3), encoded by ALD3 or ALD2.
- H+ + indol-3-ylacetaldehyde + NADH -> NAD + tryptophol in the mitochondrion. aldehyde dehydrogenase (tryptophol, NAD) (EC 1.1.1.1), encoded by ADH4 or ADH3.
- 4-aminobutanal + H2O + NAD -> gamma-aminobutyrate + 2 H+ + NADH in the mitochondrion. Aminobutyraldehyde dehydrogenase (EC 1.2.1.5), encoded by ALD4.
- episterol + H+ + NADPH + oxygen -> ergosta-5,7,24(28)-trien-3beta-ol + 2 H2O + NADP(+) in the cytoplasm. C-5 sterol desaturase (EC 1.14.19.20), encoded by ERG3.
- 2 hydrogen peroxide -> 2 H2O + oxygen in the cytoplasm. catalase (EC 1.11.1.6), encoded by CTT1. NOTES: KEGG ID curated (PR #220)
- 2 hydrogen peroxide -> 2 H2O + oxygen in the peroxisome. catalase (EC 1.11.1.6), encoded by CTA1.
- farnesyl diphosphate + isopentenyl diphosphate -> diphosphate + geranylgeranyl diphosphate in the lipid particle. cis-prenyltransferase step 01 (EC 2.5.1.87), encoded by RER2 or SRT1.
- geranylgeranyl diphosphate + isopentenyl diphosphate -> diphosphate + pentaprenyl diphosphate in the lipid particle. cis-prenyltransferase step 02 (EC 2.5.1.87), encoded by RER2 or SRT1.
- isopentenyl diphosphate + pentaprenyl diphosphate -> diphosphate + hexaprenyl diphosphate in the lipid particle. cis-prenyltransferase step 03 (EC 2.5.1.87), encoded by RER2 or SRT1.
- hexaprenyl diphosphate + isopentenyl diphosphate -> diphosphate + heptaprenyl diphosphate in the lipid particle. cis-prenyltransferase step 04 (EC 2.5.1.87), encoded by RER2 or SRT1.
- heptaprenyl diphosphate + isopentenyl diphosphate -> diphosphate + octaprenyl diphosphate in the lipid particle. cis-prenyltransferase step 05 (EC 2.5.1.87), encoded by RER2 or SRT1.
- isopentenyl diphosphate + octaprenyl diphosphate -> diphosphate + nonaprenyl diphosphate in the lipid particle. cis-prenyltransferase step 06 (EC 2.5.1.87), encoded by RER2 or SRT1.
- isopentenyl diphosphate + nonaprenyl diphosphate -> decaprenyl diphosphate + diphosphate in the lipid particle. cis-prenyltransferase step 07 (EC 2.5.1.87), encoded by RER2 or SRT1.
- decaprenyl diphosphate + isopentenyl diphosphate -> diphosphate + undecaprenyl diphosphate in the lipid particle. cis-prenyltransferase step 08 (EC 2.5.1.87), encoded by RER2 or SRT1.
- isopentenyl diphosphate + undecaprenyl diphosphate -> diphosphate + dodecaprenyl diphosphate in the lipid particle. cis-prenyltransferase step 09 (EC 2.5.1.87), encoded by RER2 or SRT1.
- dodecaprenyl diphosphate + isopentenyl diphosphate -> diphosphate + tridecaprenyl diphosphate in the lipid particle. cis-prenyltransferase step 10 (EC 2.5.1.87), encoded by RER2 or SRT1.
- isopentenyl diphosphate + tridecaprenyl diphosphate -> diphosphate + tetradecaprenyl diphosphate in the lipid particle. cis-prenyltransferase step 11 (EC 2.5.1.87), encoded by RER2 or SRT1.
- isopentenyl diphosphate + tetradecaprenyl diphosphate -> diphosphate + pentadecaprenyl diphosphate in the lipid particle. cis-prenyltransferase step 12 (EC 2.5.1.87), encoded by RER2 or SRT1.
- isopentenyl diphosphate + pentadecaprenyl diphosphate -> diphosphate + hexadecaprenyl diphosphate in the lipid particle. cis-prenyltransferase step 13 (EC 2.5.1.87), encoded by RER2 or SRT1.
- hexadecaprenyl diphosphate + isopentenyl diphosphate <-> diphosphate + heptadecaprenyl diphosphate in the lipid particle. cis-prenyltransferase step 14 (EC 2.5.1.87), encoded by RER2 or SRT1.
- heptadecaprenyl diphosphate + isopentenyl diphosphate <-> diphosphate + octadecaprenyl diphosphate in the lipid particle. cis-prenyltransferase step 15 (EC 2.5.1.87), encoded by RER2 or SRT1.
- isopentenyl diphosphate + octadecaprenyl diphosphate -> diphosphate + nonadecaprenyl diphosphate in the lipid particle. cis-prenyltransferase step 16 (EC 2.5.1.87), encoded by RER2 or SRT1.
- isopentenyl diphosphate + nonadecaprenyl diphosphate -> diphosphate + icosaprenyl diphosphate in the lipid particle. cis-prenyltransferase step 17 (EC 2.5.1.87), encoded by RER2 or SRT1.
- icosaprenyl diphosphate + isopentenyl diphosphate -> diphosphate + henicosaprenyl diphosphate in the lipid particle. cis-prenyltransferase step 18 (EC 2.5.1.87), encoded by RER2 or SRT1.
- henicosaprenyl diphosphate + isopentenyl diphosphate -> diphosphate + docosaprenyl diphosphate in the lipid particle. cis-prenyltransferase step 19 (EC 2.5.1.87), encoded by RER2 or SRT1.
- citrate <-> cis-aconitate + H2O in the cytoplasm. citrate to cis-aconitate(3-), cytoplasmic (EC 4.2.1.3), encoded by ACO1.
- cis-aconitate + H2O <-> isocitrate in the cytoplasm. cis-aconitate(3-) to isocitrate (EC 4.2.1.3), encoded by ACO1.
- isocitrate -> glyoxylate + succinate in the cytoplasm. isocitrate lyase (EC 4.1.3.1, 4.1.3.30), encoded by ICL1.
- hydrogen sulfide + O-acetyl-L-serine -> acetate + L-cysteine in the cytoplasm. cysteine synthase (EC 2.5.1.47, 2.5.1.49), encoded by MET17. NOTES: model.S(601,277) curated (PR #222)
- L-cysteine + O-acetyl-L-homoserine -> acetate + H+ + L-cystathionine in the cytoplasm. cystathionine gamma-synthase (EC 2.5.1.48), encoded by STR2.
- H2O + L-cystathionine -> ammonium + L-homocysteine + pyruvate in the cytoplasm. cystathionine b-lyase (EC 4.4.1.8), encoded by IRC7 or STR3.
- 5-methyltetrahydropteroyltri-L-glutamic acid + L-homocysteine -> L-methionine + tetrahydropteroyltri-L-glutamic acid in the cytoplasm. 5-methyltetrahydropteroyltriglutamate-homocysteine S-methyltransferase (EC 2.1.1.14), encoded by MET6.
- ATP + H2O + L-methionine -> diphosphate + phosphate + S-adenosyl-L-methionine in the cytoplasm. methionine adenosyltransferase (EC 2.5.1.6), encoded by SAM2 or SAM1.
- L-homocysteine + S-adenosyl-L-methionine -> H+ + L-methionine + S-adenosyl-L-homocysteine in the cytoplasm. homocysteine S-methyltransferase (EC 2.1.1.10), encoded by MHT1 or SAM4.
- S-adenosyl-L-methionine + zymosterol -> fecosterol + H+ + S-adenosyl-L-homocysteine in the cytoplasm. S-adenosyl-methionine delta-24-sterol-c-methyltransferase (EC 2.1.1.41), encoded by ERG6.
- 2 S-adenosyl-L-methionine + uroporphyrinogen III -> H+ + precorrin-2 + 2 S-adenosyl-L-homocysteine in the cytoplasm. uroporphyrinogen methyltransferase (EC 2.1.1.107), encoded by MET1.
- NAD + precorrin-2 -> 2 H+ + NADH + sirohydrochlorin in the cytoplasm. sirohydrochlorin dehydrogenase (EC 1.3.1.76, 4.99.1.4), encoded by MET8. NOTES: model.S(601,765) curated (PR #222)
- iron(2+) + sirohydrochlorin -> 2 H+ + siroheme in the cytoplasm. sirohydrochlorin ferrochetalase (EC 1.3.1.76, 4.99.1.4), encoded by MET8. NOTES: model.S(601,766) curated (PR #222)
- 5-methyltetrahydrofolate + L-homocysteine -> L-methionine + THF in the cytoplasm. methionine synthase (EC 2.1.1.14), encoded by MET6. NOTES: model.S(601,584) curated (PR #222)
- formaldehyde + glutathione + NAD -> H+ + NADH + S-formylglutathione in the cytoplasm. formaldehyde dehydrogenase (EC 1.1.1.-, 1.1.1.1, 1.1.1.284), encoded by SFA1.
- glycogen + H2O -> D-glucose in the cytoplasm. glucan 1,4-alpha-glucosidase (EC 2.4.1.25, 3.2.1.33), encoded by GDB1.
- ATP + D-glucose -> ADP + D-glucose 6-phosphate + H+ in the cytoplasm. hexokinase (D-glucose:ATP) (EC 2.7.1.1, 2.7.1.2), encoded by NGK1 or GLK1 or HXK1 or HXK2 or EMI2. Alternative Name: ATP D-glucose 6-phosphotransferase
- D-glucose 6-phosphate <-> D-glucose 1-phosphate in the cytoplasm. phosphoglucomutase (EC 5.4.2.2), encoded by PGM2 or PGM1.
- H+ + L-gamma-glutamyl phosphate + NADPH -> L-glutamic 5-semialdehyde + NADP(+) + phosphate in the cytoplasm. glutamate-5-semialdehyde dehydrogenase (EC 1.2.1.41), encoded by PRO2.
- glycogen + phosphate -> D-glucose 1-phosphate in the cytoplasm. glycogen phosphorylase (EC 2.4.1.1), encoded by GPH1.
- GTP + 3 H2O -> 2,5-diamino-4-hydroxy-6-(5-phosphoribosylamino)pyrimidine + diphosphate + formate + 2 H+ in the cytoplasm. GTP cyclohydrolase II (EC 3.5.4.25), encoded by RIB1.
- ATP + D-fructose -> ADP + D-fructose 6-phosphate + H+ in the cytoplasm. hexokinase (D-fructose:ATP) (EC 2.7.1.1), encoded by NGK1 or HXK1 or HXK2.
- ATP + D-mannose -> ADP + D-mannose 6-phosphate + H+ in the cytoplasm. hexokinase (D-mannose:ATP) (EC 2.7.1.1), encoded by NGK1 or HXK1 or HXK2.
- D-mannose 1-phosphate <-> D-mannose 6-phosphate in the cytoplasm. phosphomannomutase (EC 5.4.2.8), encoded by SEC53.
- isocitrate + NADP(+) -> 2-oxoglutarate + CO2 + NADPH in the peroxisome. isocitrate dehydrogenase (NADP+), peroxisomal (EC 1.1.1.42), encoded by IDP3.
- ATP + CoA + itaconate <-> ADP + itaconyl-CoA + phosphate in the mitochondrion. itaconate-CoA ligase (ADP-forming) (EC 6.2.1.5), encoded by LSC2 and LSC1.
- L-allothreonine -> acetaldehyde + L-glycine in the cytoplasm. L-allo-threonine aldolase (EC 4.1.2.48), encoded by GLY1.
- L-serine -> ammonium + pyruvate in the cytoplasm. L-serine deaminase (EC 4.3.1.17, 4.3.1.19), encoded by CHA1.
- L-threonine -> 2-oxobutanoate + ammonium in the mitochondrion. L-threonine deaminase (EC 4.3.1.19), encoded by ILV1.
- 2-oxobutanoate + H+ + pyruvate -> (S)-2-acetyl-2-hydroxybutanoate + CO2 in the mitochondrion. 2-aceto-2-hydroxybutanoate synthase (EC 2.2.1.6), encoded by (ILV6 and ILV2) or ILV2.
- (S)-2-acetyl-2-hydroxybutanoate + H+ + NADPH -> (2R,3R)-2,3-dihydroxy-3-methylpentanoate + NADP(+) in the mitochondrion. ketol-acid reductoisomerase (2-aceto-2-hydroxybutanoate) (EC 1.1.1.86), encoded by ILV5.
- (2R,3R)-2,3-dihydroxy-3-methylpentanoate -> (S)-3-methyl-2-oxopentanoate + H2O in the mitochondrion. dihydroxy-acid dehydratase (2,3-dihydroxy-3-methylpentanoate) (EC 4.2.1.9), encoded by ILV3.
- (S)-2,3-epoxysqualene -> lanosterol in the cytoplasm. lanosterol synthase (EC 5.4.99.7), encoded by ERG7.
- 2 H+ + lanosterol + 3 NADPH + 3 oxygen -> 4,4-dimethyl-5alpha-cholesta-8,14,24-trien-3beta-ol + formate + 4 H2O + 3 NADP(+) in the cytoplasm. cytochrome P450 lanosterol 14-alpha-demethylase (NADP) (EC 1.14.13.70, 1.6.2.4), encoded by ERG11 and NCP1.
- 4,4-dimethyl-5alpha-cholesta-8,14,24-trien-3beta-ol + H+ + NADPH -> 14-demethyllanosterol + NADP(+) in the cytoplasm. C-14 sterol reductase (EC 1.3.1.70), encoded by ERG24.
- D-mannose 1-phosphate + GTP + H+ -> diphosphate + GDP-alpha-D-mannose in the cytoplasm. mannose-1-phosphate guanylyltransferase (EC 2.7.7.13), encoded by PSA1.
- (2S,3R)-3-hydroxybutane-1,2,3-tricarboxylic acid -> pyruvate + succinate in the mitochondrion. methylisocitrate lyase (EC 4.1.3.30), encoded by ICL2.
- H+ + 2 pyruvate -> 2-acetyllactic acid + CO2 in the mitochondrion. acetolactate synthase (EC 2.2.1.6), encoded by (ILV6 and ILV2) or ILV2.
- 2-acetyllactic acid + H+ + NADPH -> (R)-2,3-dihydroxy-3-methylbutanoate + NADP(+) in the mitochondrion. acetohydroxy acid isomeroreductase (EC 1.1.1.86), encoded by ILV5.
- (R)-2,3-dihydroxy-3-methylbutanoate -> 3-methyl-2-oxobutanoate + H2O in the mitochondrion. dihydroxy-acid dehydratase (2,3-dihydroxy-3-methylbutanoate) (EC 4.2.1.9), encoded by ILV3.
- CoA + NAD + pyruvate -> acetyl-CoA + CO2 + NADH in the mitochondrion. pyruvate dehydrogenase (EC 1.2.4.1, 1.8.1.4, 2.3.1.12), encoded by PDB1 and PDA1 and LPD1 and PDX1 and LAT1.
- ATP + dADP -> ADP + dATP in the cytoplasm. nucleoside diphosphate kinase (EC 2.7.4.6), encoded by YNK1.
- ATP + dCDP -> ADP + dCTP in the cytoplasm. nucleoside diphosphate kinase (EC 2.7.4.6), encoded by YNK1.
- ATP + dGDP -> ADP + dGTP in the cytoplasm. nucleoside diphosphate kinase (EC 2.7.4.6), encoded by YNK1.
- ATP + dTDP -> ADP + dTTP in the cytoplasm. nucleoside diphosphate kinase (EC 2.7.4.6), encoded by YNK1.
- ATP + GDP -> ADP + GTP in the cytoplasm. nucleoside diphosphate kinase (EC 2.7.4.6), encoded by YNK1.
- ATP + IDP -> ADP + ITP in the cytoplasm. nucleoside diphosphate kinase (EC 2.7.4.6), encoded by YNK1.
- ATP + dIDP <-> ADP + dITP in the cytoplasm. nucleoside diphosphate kinase (EC 2.7.4.6), encoded by YNK1.
- ATP + dUDP <-> ADP + dUTP in the cytoplasm. nucleoside diphosphate kinase (EC 2.7.4.6), encoded by YNK1.
- ATP + UDP -> ADP + UTP in the cytoplasm. nucleoside-diphosphate kinase (ATP:UDP) (EC 2.7.4.6), encoded by YNK1.
- methanethiol + O-acetyl-L-homoserine -> acetate + H+ + L-methionine in the cytoplasm. O-acetylhomoserine (thiol)-lyase (EC 2.5.1.47, 2.5.1.49), encoded by MET17.
- hydrogen sulfide + O-acetyl-L-homoserine -> acetate + L-homocysteine in the cytoplasm. O-acetylhomoserine (thiol)-lyase (EC 2.5.1.47, 2.5.1.49), encoded by MET17. NOTES: model.S(601,655) curated (PR #222)
- 2 5-aminolevulinate -> H+ + 2 H2O + porphobilinogen in the cytoplasm. porphobilinogen synthase (EC 4.2.1.24), encoded by HEM2.
- H2O + 4 porphobilinogen -> 4 ammonium + preuroporphyrinogen in the cytoplasm. hydroxymethylbilane synthase (EC 2.5.1.61), encoded by HEM3.
- preuroporphyrinogen -> H2O + uroporphyrinogen III in the cytoplasm. uroporphyrinogen-III synthase (EC 4.2.1.75), encoded by HEM4.
- 4 H+ + uroporphyrinogen III -> 4 CO2 + coproporphyrinogen III in the cytoplasm. uroporphyrinogen decarboxylase (uroporphyrinogen III) (EC 4.1.1.37), encoded by HEM12.
- coproporphyrinogen III + 2 H+ + oxygen -> 2 CO2 + 2 H2O + protoporphyrinogen in the cytoplasm. coproporphyrinogen oxidase (O2 required) (EC 1.3.3.3), encoded by HEM13.
- FAD + L-proline -> 1-pyrroline-5-carboxylate + FADH2 in the mitochondrion. proline oxidase (NAD) (EC 1.5.5.2), encoded by PUT1.
- 3 oxygen + 2 protoporphyrinogen -> 6 H2O + 2 protoporphyrin in the mitochondrion. protoporphyrinogen oxidase (EC 1.3.3.4), encoded by HEM14.
- iron(2+) + protoporphyrin -> ferroheme b + 2 H+ in the mitochondrion. ferrochelatase (EC 4.99.1.1), encoded by HEM15.
- farnesyl diphosphate + ferroheme b + H2O -> diphosphate + heme o in the mitochondrion. Heme O synthase (EC 2.5.1.-), encoded by COX10.
- nicotinamide ribose + phosphate -> alpha-D-ribose 1-phosphate(2-) + H+ + nicotinamide in the cytoplasm. purine-nucleoside phosphorylase (EC 2.4.2.1, 2.4.2.28, 3.2.2.3), encoded by URH1 and MEU1 and PNP1.
- guanosine + phosphate <-> alpha-D-ribose 1-phosphate(2-) + guanine in the cytoplasm. guanosine phosphorylase (EC 2.4.2.1), encoded by PNP1.
- inosine + phosphate <-> alpha-D-ribose 1-phosphate(2-) + hypoxanthine in the cytoplasm. inosine phosphorylase (EC 2.4.2.1), encoded by PNP1.
- guanosine + phosphate <-> alpha-D-ribose 1-phosphate(2-) + guanine in the mitochondrion. guanosine phosphorylase (EC 2.4.2.1), encoded by PNP1.
- 1-pyrroline-5-carboxylate + 2 H+ + NADPH -> L-proline + NADP(+) in the cytoplasm. pyrroline-5-carboxylate reductase (EC 1.5.1.2), encoded by PRO3.
- ATP + riboflavin -> ADP + FMN + H+ in the mitochondrion. riboflavin kinase (EC 2.7.1.26), encoded by FMN1.
- 3-hexaprenyl-4,5-dihydroxybenzoic acid + S-adenosyl-L-methionine -> 3-hexaprenyl-4-hydroxy-5-methoxybenzoic acid + H+ + S-adenosyl-L-homocysteine in the mitochondrion. S-adenosyl-L-methionine:3-hexaprenyl-4,5-dihydroxylate O-methyltransferase (EC 1.14.13.-, 2.1.1.114, 2.1.1.201, 2.1.1.64, 2.7.-.-), encoded by COQ4 and COQ8 and COQ6 and COQ9 and COQ5 and COQ3 and CAT5.
- H+ + NADH + oxygen + squalene -> (S)-2,3-epoxysqualene + H2O + NAD in the endoplasmic reticulum. squalene epoxidase (NAD) (EC 1.14.14.17), encoded by ERG1.
- H+ + NADPH + oxygen + squalene -> (S)-2,3-epoxysqualene + H2O + NADP(+) in the endoplasmic reticulum. squalene epoxidase (NADP) (EC 1.14.14.17), encoded by ERG1.
- 5,10-methenyl-THF + H2O -> 5-formyltetrahydrofolic acid + H+ in the mitochondrion. tetrahydrofolate aminomethyltransferase (EC 1.4.4.2, 1.8.1.4, 2.1.2.10), encoded by GCV3 and GCV1 and LPD1 and GCV2.
- isopentenyl diphosphate + pentaprenyl diphosphate -> diphosphate + hexaprenyl diphosphate in the mitochondrion. trans-pentaprenyltranstransferase (EC 2.5.1.-), encoded by COQ1.
- 4-hydroxybenzoate + hexaprenyl diphosphate -> 3-hexaprenyl-4-hydroxybenzoic acid + diphosphate in the mitochondrion. hydroxybenzoate octaprenyltransferase (EC 2.5.1.39), encoded by COQ2.
- UDP-D-glucose <-> UDP-D-galactose in the cytoplasm. UDPglucose 4-epimerase (EC 5.1.3.2, 5.1.3.3), encoded by GAL10. NOTES: MetaNetX ID curated (PR #220) | KEGG ID curated (PR #220)
- lauroyl-CoA + malonyl-CoA + H+ -> CO2 + CoA + 3-oxotetradecanoyl-CoA in the endoplasmic reticulum membrane. elongase I (3-oxotetradecanoyl-CoA) (EC 2.3.1.199), encoded by ELO1.
- H+ + 3-oxotetradecanoyl-CoA + NADPH -> NADP(+) + (S)-3-hydroxytetradecanoyl-CoA in the endoplasmic reticulum membrane. B-ketoacyl-CoA reductase ((S)-3-hydroxytetradecanoyl-CoA) (EC 1.1.1.330), encoded by IFA38.
- (S)-3-hydroxytetradecanoyl-CoA <-> H2O + trans-tetradec-2-enoyl-CoA in the endoplasmic reticulum membrane. B-hydroxyacyl-CoA dehydratase (trans-tetradec-2-enoyl-CoA) (EC 4.2.1.134), encoded by PHS1.
- H+ + NADPH + trans-tetradec-2-enoyl-CoA -> myristoyl-CoA + NADP(+) in the endoplasmic reticulum membrane. trans-2-enoyl-CoA reductase (n-C14:0CoA) (EC 1.3.1.93), encoded by TSC13.
- malonyl-CoA + H+ + myristoyl-CoA -> CO2 + CoA + 3-oxopalmitoyl-CoA in the endoplasmic reticulum membrane. elongase I (3-oxopalmitoyl-CoA) (EC 2.3.1.199), encoded by ELO1.
- H+ + 3-oxopalmitoyl-CoA + NADPH -> NADP(+) + (S)-3-hydroxypalmitoyl-CoA in the endoplasmic reticulum membrane. B-ketoacyl-CoA reductase ((S)-3-hydroxypalmitoyl-CoA) (EC 1.1.1.330), encoded by IFA38.
- (S)-3-hydroxypalmitoyl-CoA <-> H2O + trans-hexadec-2-enoyl-CoA in the endoplasmic reticulum membrane. B-hydroxyacyl-CoA dehydratase (trans-hexadec-2-enoyl-CoA) (EC 4.2.1.134), encoded by PHS1.
- H+ + NADPH + trans-hexadec-2-enoyl-CoA -> palmitoyl-CoA + NADP(+) in the endoplasmic reticulum membrane. trans-2-enoyl-CoA reductase (n-C16:0CoA) (EC 1.3.1.93), encoded by TSC13.
- malonyl-CoA + H+ + palmitoyl-CoA -> CO2 + CoA + 3-oxooctadecanoyl-CoA in the endoplasmic reticulum membrane. elongase II (3-oxooctadecanoyl-CoA) (EC 2.3.1.199), encoded by ELO2.
- H+ + 3-oxooctadecanoyl-CoA + NADPH -> NADP(+) + 3-hydroxyoctadecanoyl-CoA in the endoplasmic reticulum membrane. B-ketoacyl-CoA reductase (3-hydroxyoctadecanoyl-CoA) (EC 1.1.1.330), encoded by IFA38.
- 3-hydroxyoctadecanoyl-CoA <-> H2O + trans-octadec-2-enoyl-CoA in the endoplasmic reticulum membrane. B-hydroxyacyl-CoA dehydratase (trans-octadec-2-enoyl-CoA) (EC 4.2.1.134), encoded by PHS1.
- H+ + NADPH + trans-octadec-2-enoyl-CoA -> stearoyl-CoA + NADP(+) in the endoplasmic reticulum membrane. trans-2-enoyl-CoA reductase (n-C18:0CoA) (EC 1.3.1.93), encoded by TSC13.
- malonyl-CoA + H+ + stearoyl-CoA -> CO2 + CoA + 3-oxoicosanoyl-CoA in the endoplasmic reticulum membrane. elongase II or III (3-oxoicosanoyl-CoA) (EC 2.3.1.199), encoded by ELO2 or ELO3.
- H+ + 3-oxoicosanoyl-CoA + NADPH -> NADP(+) + 3-hydroxyicosanoyl-CoA in the endoplasmic reticulum membrane. B-ketoacyl-CoA reductase (3-hydroxyicosanoyl-CoA) (EC 1.1.1.330), encoded by IFA38.
- 3-hydroxyicosanoyl-CoA <-> H2O + trans-icos-2-enoyl-CoA in the endoplasmic reticulum membrane. B-hydroxyacyl-CoA dehydratase (trans-icos-2-enoyl-CoA) (EC 4.2.1.134), encoded by PHS1.
- H+ + NADPH + trans-icos-2-enoyl-CoA -> icosanoyl-CoA + NADP(+) in the endoplasmic reticulum membrane. trans-2-enoyl-CoA reductase (n-C20:0CoA) (EC 1.3.1.93), encoded by TSC13.
- malonyl-CoA + H+ + icosanoyl-CoA -> CO2 + CoA + 3-oxodocosanoyl-CoA in the endoplasmic reticulum membrane. elongase II or III (3-oxodocosanoyl-CoA) (EC 2.3.1.199), encoded by ELO2 or ELO3.
- H+ + 3-oxodocosanoyl-CoA + NADPH -> NADP(+) + 3-hydroxydocosanoyl-CoA in the endoplasmic reticulum membrane. B-ketoacyl-CoA reductase (3-hydroxydocosanoyl-CoA) (EC 1.1.1.330), encoded by IFA38.
- 3-hydroxydocosanoyl-CoA <-> H2O + trans-docos-2-enoyl-CoA in the endoplasmic reticulum membrane. B-hydroxyacyl-CoA dehydratase (trans-docos-2-enoyl-CoA) (EC 4.2.1.134), encoded by PHS1.
- H+ + NADPH + trans-docos-2-enoyl-CoA -> docosanoyl-CoA + NADP(+) in the endoplasmic reticulum membrane. trans-2-enoyl-CoA reductase (n-C22:0CoA) (EC 1.3.1.93), encoded by TSC13.
- malonyl-CoA + H+ + docosanoyl-CoA -> CO2 + CoA + 3-oxotetracosanoyl-CoA in the endoplasmic reticulum membrane. elongase II or III (3-oxotetracosanoyl-CoA) (EC 2.3.1.199), encoded by ELO2 or ELO3.
- H+ + 3-oxotetracosanoyl-CoA + NADPH -> NADP(+) + 3-hydroxytetracosanoyl-CoA in the endoplasmic reticulum membrane. B-ketoacyl-CoA reductase (3-hydroxytetracosanoyl-CoA) (EC 1.1.1.330), encoded by IFA38. NOTES: MetaNetX ID curated (PR #220)
- 3-hydroxytetracosanoyl-CoA <-> H2O + trans-tetracos-2-enoyl-CoA in the endoplasmic reticulum membrane. B-hydroxyacyl-CoA dehydratase (trans-tetracos-2-enoyl-CoA) (EC 4.2.1.134), encoded by PHS1. NOTES: MetaNetX ID curated (PR #220)
- H+ + NADPH + trans-tetracos-2-enoyl-CoA -> tetracosanoyl-CoA + NADP(+) in the endoplasmic reticulum membrane. trans-2-enoyl-CoA reductase (n-C24:0CoA) (EC 1.3.1.93), encoded by TSC13.